EMBL GEMs Odoribacter splanchnicus DSM 20712 DSM 220712: Arginine and proline metabolism
Organism: Odoribacter splanchnicus DSM 20712 DSM 220712
23 reactions and 17 genes.
The model file names no subsystems; reactions are grouped by the subsystem or pathway that their identifiers have in BiGG, VMH, KEGG or MetaCyc, so a group may be only a fragment of its pathway.

- N2-Acetyl-L-ornithine + H2O => Acetate + Ornithine in the cytosol. Acetylornithine deacetylase (EC 3.5.1.16), encoded by CKW01_RS14305.
- Carbamoyl phosphate + Ornithine <=> L-Citrulline + H+ + Phosphate in the cytosol. Ornithine carbamoyltransferase (EC 2.1.3.3), encoded by CKW01_RS09310.
- L-Aspartate + ATP + L-Citrulline => AMP + N(omega)-(L-Arginino)succinate + H+ + Diphosphate in the cytosol. Argininosuccinate synthase (EC 6.3.4.5), encoded by CKW01_RS14285 or argH.
- N(omega)-(L-Arginino)succinate <=> L-Arginine + Fumarate in the cytosol. Argininosuccinate lyase (EC 4.3.2.1), encoded by argH.
- L-Arginine + H+ => Agmatine + CO2 in the cytosol. Arginine decarboxylase (EC 4.1.1.19), encoded by speA.
- Agmatine + H2O => Putrescine + Urea in the cytosol. Agmatinase (EC 3.5.3.11), encoded by speB.
- Ornithine => Ammonium + L-Proline in the cytosol. Ornithine cyclodeaminase (EC 4.3.1.12), encoded by CKW01_RS13515.
- N2-Acetyl-L-ornithine + 2-Oxoglutarate <=> N-Acetyl-L-glutamate 5-semialdehyde + L-Glutamate in the cytosol. Acetylornithine transaminase (EC 2.6.1.11), encoded by CKW01_RS14295.
- N-Acetyl-L-glutamate 5-semialdehyde + NADP+ + Phosphate <=> N-Acetyl-L-glutamyl 5-phosphate + H+ + NADPH in the cytosol. N-acetyl-g-glutamyl-phosphate reductase (EC 1.2.1.38), encoded by argC.
- N-Acetyl-L-glutamate 5-semialdehyde + H2O => Acetate + L-Glutamate 5-semialdehyde in the cytosol. N-acetylornithine deacetylase, encoded by CKW01_RS14305.
- L-Glutamate 5-semialdehyde => 1-Pyrroline-5-carboxylate + H+ + H2O in the cytosol. L-glutamate 5-semialdehyde dehydratase (spontaneous), spontaneous (no gene).
- 1-Pyrroline-5-carboxylate + 2 H2O + NAD+ => L-Glutamate + H+ + NADH in the cytosol. 1-pyrroline-5-carboxylate dehydrogenase (EC 1.5.1.12), encoded by pruA.
- Acetyl-CoA + L-Glutamate => N-Acetyl-L-glutamate + CoA + H+ in the cytosol. N-acetylglutamate synthase (EC 2.3.1.1), no gene assigned.
- N-Acetyl-L-glutamate + ATP => N-Acetyl-L-glutamyl 5-phosphate + ADP in the cytosol. Acetylglutamate kinase (EC 2.7.2.8), encoded by argB.
- 1-Pyrroline-5-carboxylate + 2 H+ + NADPH => NADP+ + L-Proline in the cytosol. Pyrroline-5-carboxylate reductase (EC 1.5.1.2), encoded by CKW01_RS14660.
- 1-Pyrroline-5-carboxylate + 2 H+ + NADH => NAD+ + L-Proline in the cytosol. Pyrroline-5-carboxylate reductase(nadh) (EC 1.5.99.8), encoded by CKW01_RS14660.
- H2O + L-Prolinylglycine => Glycine + L-Proline in the cytosol. Aminopeptidase (pro-gly), encoded by CKW01_RS04955.
- L-Arginine + H+ => Agmatine + CO2 in the periplasm. Arginine decarboxylase (EC 4.1.1.19), encoded by speA.
- 2 ATP + L-Glutamine + H2O + Bicarbonate => 2 ADP + Carbamoyl phosphate + L-Glutamate + 2 H+ + Phosphate in the cytosol. Carbamoyl-phosphate synthase (glutamine-hydrolysing) (EC 6.3.5.5), encoded by CKW01_RS00600 or carB or (carA and carB).
- 5-Methylthio-D-ribose + ATP => ADP + H+ + 5-Methylthio-5-deoxy-D-ribose 1-phosphate in the cytosol. 5-methylthioribose kinase (EC 2.7.1.100), no gene assigned.
- 5-Methylthio-5-deoxy-D-ribose 1-phosphate <=> 5-Methylthio-5-deoxy-D-ribulose 1-phosphate in the cytosol. 5-methylthioribose-1-phosphate isomerase (EC 5.3.1.23), encoded by mtnA.
- 5-Methylthio-5-deoxy-D-ribulose 1-phosphate => H2O + 2,3-diketo-5-methylthio-1-phosphopentane in the cytosol. 5-Methylthio-5-deoxy-D-ribulose 1-phosphate dehydratase (EC 4.2.1.109), no gene assigned.
- 3 H2O + 2,3-diketo-5-methylthio-1-phosphopentane => Formate + 6 H+ + Phosphate + 2-keto-4-methylthiobutyrate in the cytosol. 2 3 diketo 5 methylthio 1 phosphopentane degradation reaction, no gene assigned.